Pyrimidine metabolism in an organism or community that the file does not name
Subsystem of iNX1344_original (zoey-rw/soil_microbe_GEMs), a genome-scale metabolic model of an organism or community that the file does not name. It holds 40 reactions and 39 genes.

1. ASPCT
   M00050 + M00167 => M00079 + M00009 + M00415  (cytosol)
   Genes: Atu1308 Closed in the default model.

2. GMPR
   2 M00079 + M00005 + M00143 => M00014 + M00006 + M00129  (cytosol)
   Genes: Atu0624 Closed in the default model.

3. Rnxatu1066
   M00014 + M00002 + M00074 => 2 M00079 + M00008 + M00009 + M00062  (cytosol)
   Genes: Atu1618 or Atu5476 or Atu2667 Closed in the default model.

4. Rnxatu1036
   M00008 + M00111 => M00002 + M00056  (cytosol)
   Genes: Atu4103

5. AIRC2
   M00002 + M00283 + M01997 => M00079 + M00008 + M00009 + M03860  (cytosol)
   Genes: Atu3755 Closed in the default model.

6. Rnxatu1042
   M00008 + M01123 => M00002 + M00357  (cytosol)
   Genes: Atu1498

7. PRAIS
   M00002 + M02406 => 2 M00079 + M00008 + M00009 + M01997  (cytosol)
   Genes: Atu1141 Closed in the default model.

8. Rnxatu1054
   M00079 + M00008 + M00356 => M00002 + M00211  (cytosol)
   Genes: Atu2282

9. CYTK2
   M00002 + M00236 => M00008 + M00640  (cytosol)
   Genes: Atu4103 Closed in the default model.

10. Rnxatu1060
   M00008 + M00062 => M00002 + M00111  (cytosol)
   Genes: Atu1122 or Atu1926

11. DTMP kinase
   M00002 + M00356 => M00008 + M00355  (cytosol)
   Genes: Atu0204 or Atu1498 Closed in the default model.

12. Rnxatu1061
   M00008 + M00074 => M00002 + M00015  (cytosol)
   Genes: Atu1122 or Atu1926

13. Rnxatu1046
   M00334 + M00015 => M00001 + M00335 + M01123  (cytosol)
   Genes: (Atu0069 and Atu0071 and Atu0070) or Atu1733 Closed in the default model.

14. Rnxatu1034
   M00001 + M00104 => M00079 + M00009 + M00293  (cytosol)
   Genes: Atu3770 Closed in the default model.

15. Rnxatu1038
   M00079 + M00001 + M00431 => M00014 + M00433  (cytosol)
   Genes: Atu0434 Closed in the default model.

16. Rnxatu1045
   M00079 + M00001 + M00368 => M00014 + M00105  (cytosol)
   Genes: Atu4698 Closed in the default model.

17. DURIPP
   M00105 + M00609 => M00009 + M00493  (cytosol)
   Genes: Atu0133 or Atu0131 or Atu0645

18. Rnxatu1047
   M00079 + M00415 => M00001 + M00329  (cytosol)
   Genes: Atu0399 or Atu1307 or Atu3934

19. Rnxatu1044
   M00001 + M02994 => M00079 + M02993  (cytosol)
   Genes: Atu1210 Closed in the default model.

20. Rnxatu1049
   M00079 + M00143 => M00001 + M00828  (cytosol)
   Genes: Atu2243 or Atu0395

21. Rnxatu1048
   M00001 + M01612 => M00079 + M02832  (cytosol)
   Genes: Atu1210 Closed in the default model.

22. Rnxatu1051
   M00079 + M00004 + M04349 => M00001 + M00003 + M08647  (cytosol) Closed in the default model.

23. Rnxatu1053
   M00079 + M00001 + M00062 => M00014 + M00074  (cytosol)
   Genes: Atu0434 Closed in the default model.

24. Rnxatu1055
   M00079 + M00001 + M00779 => M00014 + M00493  (cytosol)
   Genes: Atu0130 or Atu0589 Closed in the default model.

25. Rnxatu1057
   M00079 + M00001 + M00447 => M00014 + M00293  (cytosol)
   Genes: Atu0130 or Atu0589 Closed in the default model.

26. Rnxatu1062
   2 M00079 + M00001 + M01707 => M00014 + M00011 + M00098  (cytosol)
   Genes: Atu3070 or Atu2385 Closed in the default model.

27. Rnxatu1065
   M00001 + M01613 => M00079 + M01133  (cytosol)
   Genes: Atu1210 Closed in the default model.

28. Rnxatu1058
   M00079 + M00944 => M00104 + M00011  (cytosol)
   Genes: Atu0298 Closed in the default model.

29. Rnxatu1064
   M00079 + M00008 + M00357 => M00002 + M00493  (cytosol)
   Genes: Atu2282

30. Ureidoacrylate amidohydrolase
   M00001 + M08647 => M01243 + M06236  (cytosol)
   Genes: Atu2499 Closed in the default model.

31. Rnxatu1039
   M04239 + M00329 => M04857 + M00290  (cytosol)
   Genes: Atu0486 Closed in the default model.

32. Rnxatu1059
   M00334 + M00111 => M00001 + M00335 + M00640  (cytosol)
   Genes: Atu0070 and Atu0071 and Atu0069 Closed in the default model.

33. Rnxatu1037
   M00142 + M00357 => M00398 + M00356  (cytosol)
   Genes: Atu2047 Closed in the default model.

34. Rnxatu1041
   M00056 + M00103 => M00447 + M00080  (cytosol)
   Genes: Atu4103

35. ADSS
   M00050 + M00045 + M00129 => 2 M00079 + M02159 + M00009 + M00036  (cytosol)
   Genes: Atu2447 Closed in the default model.

36. Rnxatu1035
   M00258 + M00609 => M00079 + M00009 + M02652  (cytosol)
   Genes: Atu0131

37. Rnxatu1040
   M00013 + M00944 => M00118 + M00290  (cytosol)
   Genes: Atu0400

38. Rnxatu1050
   M00327 + M00085 => M00001 + M00895  (cytosol)
   Genes: Atu4698

39. Rnxatu1056
   M00145 + M00609 => M00009 + M00521  (cytosol)
   Genes: Atu0131 or Atu0645

40. Rnxatu1063
   M00609 + M00175 => M00009 + M00211  (cytosol)
   Genes: Atu0133

Genes: Atu0133, Atu0131, Atu0645, Atu0624, Atu3755, Atu1141, Atu2447, Atu1308, Atu3770, Atu4103, Atu2047, Atu0434, Atu0486, Atu0400, Atu1498, Atu1210, Atu4698, Atu0069, Atu0071, Atu0070, Atu1733, Atu0399, Atu1307, Atu3934, Atu2243, Atu0395, Atu0204, Atu2282, Atu0130, Atu0589, Atu0298, Atu1122, Atu1926, Atu3070, Atu2385, Atu1618, Atu5476, Atu2667, Atu2499